A KEGG organism pathway
Organism: Amycolatopsis albispora (Prokaryotes > Bacteria > Actinomycetota > Amycolatopsis)
Derived from the reference map by orthology, which does not show that the pathway is active here.

[Reaction sequence 1]
1) Nitrate => Nitrite. Nitrite + Acceptor + H2O <=> Nitrate + Reduced acceptor (R00798, EC 1.7.99.-). Catalysed by assimilatory nitrate reductase electron transfer subunit: A4R43_35895; assimilatory nitrate reductase catalytic subunit: A4R43_35890.
2) Nitrite => Ammonia. Ammonia + 3 NAD+ + 2 H2O <=> Nitrite + 3 NADH + 3 H+ (R00787, EC 1.7.1.15). Catalysed by nitrite reductase (NADH) large subunit: A4R43_35905; nitrite reductase (NADH) small subunit: A4R43_35910.

The pathway described above: Nitrogen cycle - Amycolatopsis albispora
KEGG pathway aab01310
Class: Pathway map
